# Cardiolipin Biosynthesis CL(18:2(9Z,12Z)/18:0/18:4(6Z,9Z,12Z,15Z)/22:5(7Z,10Z,13Z,16Z,19Z)) (SMP0217289)

Organism: Homo sapiens
Category: Metabolite Pathway / Metabolic

## Summary
Cardiolipin (CL) is an important component of the inner mitochondrial membrane where it constitutes about 20% of the total lipid composition. It is essential for the optimal function of numerous enzymes that are involved in mitochondrial energy metabolism (Wikipedia). Cardiolipin biosynthesis occurs mainly in the mitochondria, but there also exists an alternative synthesis route for CDP-diacylglycerol that takes place in the endoplasmic reticulum. This second route may supplement this pathway. All membrane-localized enzymes are coloured dark green in the image. First, dihydroxyacetone phosphate (or glycerone phosphate) from glycolysis is used by the cytosolic enzyme glycerol-3-phosphate dehydrogenase [NAD(+)] to synthesize sn-glycerol 3-phosphate. Second, the mitochondrial outer membrane enzyme glycerol-3-phosphate acyltransferase esterifies an acyl-group to the sn-1 position of sn-glycerol 3-phosphate to form 1-acyl-sn-glycerol 3-phosphate (lysophosphatidic acid or LPA). Third, the enzyme 1-acyl-sn-glycerol-3-phosphate acyltransferase converts LPA into phosphatidic acid (PA or 1,2-diacyl-sn-glycerol 3-phosphate) by esterifying an acyl-group to the sn-2 position of the glycerol backbone. PA is then transferred to the inner mitochondrial membrane to continue cardiolipin synthesis. Fourth, magnesium-dependent phosphatidate cytidylyltransferase catalyzes the conversion of PA into CDP-diacylglycerol. Fifth, CDP-diacylglycerol--glycerol-3-phosphate 3-phosphatidyltransferase synthesizes phosphatidylglycerophosphate (PGP). Sixth, phosphatidylglycerophosphatase and protein-tyrosine phosphatase dephosphorylates PGP to form phosphatidylglycerol (PG). Last, cardiolipin synthase catalyzes the synthesis of cardiolipin by transferring a phosphatidyl group from a second CDP-diacylglycerol to PG. It requires a divalent metal cation cofactor.

## References
PMID 22409430, PMID 24549054, PMID 7772607, PMID 14702039, PMID 17974005, PMID 15164054